Veillonella sp. 3_1_44 (cgj-tang/MAMBO_MCMC_run): Nucleotide Salvage Pathway
Organism: Veillonella sp.
51 reactions and 26 genes.
The model file names no subsystems; reactions are grouped by the subsystem or pathway that their identifiers have in BiGG, VMH, KEGG or MetaCyc, so a group may be only a fragment of its pathway.

- AMP + ATP ⇌ 2 ADP in the cytosol. adenylate kinase (EC 2.7.4.3), encoded by 457416.3.peg.1175.
- AMP + GTP ⇌ ADP + GDP in the cytosol. adentylate kinase (GTP) (EC 2.7.4.3), encoded by 457416.3.peg.1175.
- ADPribose + H2O → AMP + 2 H+ + alpha-D-Ribose 5-phosphate in the cytosol. ADPribose diphosphatase (EC 3.6.1.13), encoded by 0000000.0.peg.165.
- Adenine + 5-Phospho-alpha-D-ribose 1-diphosphate → AMP + Diphosphate in the cytosol. adenine phosphoribosyltransferase (EC 2.4.2.7), encoded by 0000000.0.peg.6.
- ATP + CMP ⇌ ADP + CDP in the cytosol. cytidylate kinase (CMP) (EC 2.7.4.14, 2.7.4.25), encoded by 0000000.0.peg.220.
- ATP + CDP ⇌ ADP + CTP in the cytosol. nucleoside-diphosphate kinase (ATP:CDP) (EC 3.6.1.6), encoded by 0000000.0.peg.292.
- CTP + Reduced thioredoxin → dCTP + H2O + Oxidized thioredoxin in the cytosol. ribonucleoside-triphosphate reductase (CTP) (EC 1.17.4.2), encoded by 0000000.0.peg.86.
- ATP + dCDP ⇌ ADP + dCTP in the cytosol. nucleoside-diphosphate kinase (ATP:dCDP) (EC 2.7.4.6), encoded by 0000000.0.peg.292.
- CDP + Reduced thioredoxin → dCDP + H2O + Oxidized thioredoxin in the cytosol. ribonucleoside-diphosphate reductase (CDP) (EC 1.7.14.1), encoded by 0000000.0.peg.1043 and 0000000.0.peg.1044.
- ATP + dCMP ⇌ ADP + dCDP in the cytosol. cytidylate kinase (dCMP) (EC 2.7.4.14), encoded by 0000000.0.peg.220.
- Deoxycytidine + H2O + H+ → Deoxyuridine + Ammonium in the cytosol. deoxycytidine deaminase (EC 3.5.4.14), encoded by 0000000.0.peg.1674.
- Deoxyuridine + phosphate ⇌ 2-Deoxy-D-ribose 1-phosphate + uracil in the cytosol. deoxyuridine phosphorylase (EC 2.4.2.1, 2.4.2.2, 2.4.2.3), encoded by 0000000.0.peg.1673.
- phosphate + Uridine ⇌ alpha-D-Ribose 1-phosphate + uracil in the cytosol. pyrimidine-nucleoside phosphorylase (uracil) (EC 2.4.2.2), encoded by 0000000.0.peg.1673.
- 5-Phospho-alpha-D-ribose 1-diphosphate + uracil → Diphosphate + UMP in the cytosol. uracil phosphoribosyltransferase (EC 2.4.2.9), encoded by (0000000.0.peg.480 and 0000000.0.peg.628) or 0000000.0.peg.628.
- H2O + UMP → phosphate + Uridine in the cytosol. 5'-nucleotidase (UMP) (EC 3.1.3.5), no gene assigned.
- ATP + UMP ⇌ ADP + UDP in the cytosol. UMP kinase (EC 2.7.4.14, 2.7.4.22, 2.7.4.4), encoded by 457416.3.peg.249.
- ATP + dGMP ⇌ ADP + dGDP in the cytosol. deoxyguanylate kinase (dGMP:ATP) (EC 1.14.99.25), encoded by 0000000.0.peg.232.
- ATP + dGDP ⇌ ADP + dGTP in the cytosol. Nucleoside-diphosphate kinase (ATP:dGDP) (EC 2.7.4.6), encoded by 0000000.0.peg.292.
- dGTP + H2O → Deoxyguanosine + triphosphate(5-) in the cytosol. Nucleoside triphosphate tripolyhydrolase (EC 3.1.5.1), encoded by 0000000.0.peg.443.
- Guanine + H2O + H+ → Ammonium + Xanthine in the cytosol. guanine deaminase (EC 3.5.4.3), encoded by 0000000.0.peg.1828.
- 5-Phospho-alpha-D-ribose 1-diphosphate + Xanthine → Diphosphate + Xanthosine 5'-phosphate in the cytosol. xanthine phosphoribosyltransferase (EC 2.4.2.22, 2.4.2.8), encoded by 0000000.0.peg.1582 or 0000000.0.peg.1837.
- H2O + Xanthosine 5'-phosphate → phosphate + xanthosine in the cytosol. 5'-nucleotidase (XMP) (EC 3.1.3.5), no gene assigned.
- Guanine + 5-Phospho-alpha-D-ribose 1-diphosphate → GMP + Diphosphate in the cytosol. guanine phosphoribosyltransferase (EC 2.4.2.8), encoded by 0000000.0.peg.1837.
- ATP + GMP ⇌ ADP + GDP in the cytosol. guanylate kinase (GMP:ATP) (EC 2.7.4.8), encoded by 0000000.0.peg.232.
- GMP + H2O → Guanosine + phosphate in the cytosol. 5'-nucleotidase (GMP) (EC 3.1.3.5), no gene assigned.
- H2O + Hypoxanthine + NAD+ → H+ + NADH + Xanthine in the cytosol. hypoxanthine dehydrogenase (EC 1.17.1.4), encoded by 0000000.0.peg.1508 or 0000000.0.peg.659.
- Hypoxanthine + 5-Phospho-alpha-D-ribose 1-diphosphate → IMP + Diphosphate in the cytosol. hypoxanthine phosphoribosyltransferase (Hypoxanthine) (EC 2.4.2.8), encoded by 0000000.0.peg.1837.
- H2O + IMP → Inosine + phosphate in the cytosol. 5'-nucleotidase (IMP) (EC 3.1.3.5), no gene assigned.
- ATP + GDP ⇌ ADP + GTP in the cytosol. nucleoside-diphosphate kinase (ATP:GDP) (EC 3.4.13.3), encoded by 0000000.0.peg.292.
- ATP + UDP ⇌ ADP + UTP in the cytosol. nucleoside-diphosphate kinase (ATP:UDP) (EC 3.6.1.6), encoded by 457416.3.peg.292.
- Reduced thioredoxin + UTP → dUTP + H2O + Oxidized thioredoxin in the cytosol. ribonucleoside-triphosphate reductase (UTP) (EC 1.17.4.2), encoded by 0000000.0.peg.86.
- dUTP + H2O → dUMP + H+ + Diphosphate in the cytosol. dUTP diphosphatase (EC 3.6.1.-, 3.6.1.23, 3.6.1.9), encoded by 0000000.0.peg.163.
- dUMP + H2O → Deoxyuridine + phosphate in the cytosol. 5'-nucleotidase (dUMP) (EC 3.1.3.5), encoded by 0000000.0.peg.434.
- dUMP + 5,10-Methylenetetrahydrofolate → 7,8-Dihydrofolate + dTMP in the cytosol. thymidylate synthase (EC 2.1.1.45), encoded by 0000000.0.peg.1252.
- ATP + dTMP → ADP + dTDP in the cytosol. dTMP kinase (EC 1.4.3.3), encoded by 0000000.0.peg.11.
- ATP + dTDP ⇌ ADP + dTTP in the cytosol. nucleoside-diphosphate kinase (ATP:dTDP) (EC 3.6.1.6), encoded by 0000000.0.peg.292.
- dTMP + H2O → phosphate + Thymidine in the cytosol. 5'-nucleotidase (dTMP) (EC 3.1.3.5), no gene assigned.
- ATP + dUDP ⇌ ADP + dUTP in the cytosol. Nucleoside-diphosphate kinase (ATP:dUDP) (EC 2.7.4.6), encoded by 0000000.0.peg.292.
- ATP + H+ + Nicotinate D-ribonucleotide → Deamino-NAD+ + Diphosphate in the cytosol. nicotinate-nucleotide adenylyltransferase (EC 2.7.7.18), encoded by 0000000.0.peg.206.
- CMP + H2O → Cytidine + phosphate in the cytosol. 5'-nucleotidase (CMP) (EC 3.1.3.5), no gene assigned.
- Cytidine + H2O + H+ → Ammonium + Uridine in the cytosol. cytidine deaminase (EC 3.5.4.5), encoded by 0000000.0.peg.1674.
- dAMP(2-) + H2O → 2-deoxyadenosine + phosphate in the cytosol. 5'-nucleotidase (dAMP) (EC 3.1.3.5), no gene assigned.
- AMP + H2O → Adenosine + phosphate in the cytosol. 5'-nucleotidase (AMP) (EC 3.1.3.5), no gene assigned.
- Adenosine + ATP → ADP + AMP + H+ in the cytosol. adenosine kinase (EC 4.6.1.1), no gene assigned.
- dGMP + H2O → Deoxyguanosine + phosphate in the cytosol. 5'-nucleotidase (dGMP) (EC 3.1.3.5), no gene assigned.
- ADP + Reduced thioredoxin → dADP + H2O + Oxidized thioredoxin in the cytosol. ribonucleoside-diphosphate reductase (ADP) (EC 1.7.14.1), encoded by 0000000.0.peg.1043 and 0000000.0.peg.1044.
- ATP + dADP ⇌ ADP + dATP in the cytosol. Nucleoside-diphosphate kinase (ATP:dADP) (EC 2.7.4.6), encoded by 0000000.0.peg.292.
- GDP + Reduced thioredoxin → dGDP + H2O + Oxidized thioredoxin in the cytosol. ribonucleoside-diphosphate reductase (GDP) (EC 1.7.14.1), encoded by 0000000.0.peg.1043 and 0000000.0.peg.1044.
- Reduced thioredoxin + UDP → dUDP + H2O + Oxidized thioredoxin in the cytosol. ribonucleoside-diphosphate reductase (UDP) (EC 1.7.14.1), encoded by 0000000.0.peg.1043 and 0000000.0.peg.1044.
- ATP + Reduced thioredoxin → dATP + H2O + Oxidized thioredoxin in the cytosol. ribonucleoside-triphosphate reductase (ATP) (EC 1.17.4.2), encoded by 0000000.0.peg.86.
- GTP + Reduced thioredoxin → dGTP + H2O + Oxidized thioredoxin in the cytosol. ribonucleoside-triphosphate reductase (GTP) (EC 1.17.4.2), encoded by 0000000.0.peg.86.